SRR9220080.asm1 (Gibbons-Lab/2021_microbiome_course_data): Inositol phosphate metabolism
Organism: an organism or community that the file does not name
3 reactions and 2 genes.
The model file names no subsystems; reactions are grouped by the subsystem or pathway that their identifiers have in BiGG, VMH, KEGG or MetaCyc, so a group may be only a fragment of its pathway.

1. Myo Inositol 1 phosphate synthase, EC 5.5.1.4
   D-Glucose 6-phosphate => 1D-myo-Inositol 1-phosphate  (cytosol)
   Genes: k141_80_293
   MetaNetX MNXR101571

2. 1D-myo-inositol-3-phosphate lyase (isomerizing), EC 5.5.1.4
   D-Glucose 6-phosphate <=> 1D-myo-Inositol 3-phosphate  (cytosol)
   Genes: k141_80_293
   Rhea 10716, 10717; KEGG R07324; MetaNetX MNXR101575

3. 1D-myo-Inositol 3-phosphate phosphohydrolase, EC 3.1.3.25
   H2O + 1D-myo-Inositol 3-phosphate => Myo-Inositol + Phosphate  (cytosol)
   Genes: k141_16_93
   Rhea 30739, 30740; KEGG R01187; MetaNetX MNXR101574

Genes: k141_80_293, k141_16_93